One subsystem of 813.94 (emmamglass/PATHGENN), a genome-scale metabolic model of Chlamydia trachomatis: 6 reactions and 1 gene.
The model file names no subsystems; reactions are grouped by the subsystem or pathway that their identifiers have in BiGG, VMH, KEGG or MetaCyc, so a group may be only a fragment of its pathway.
Gene identifiers with a prefix, such as cpau:EHF44_27625, appear to be sequence matches in KEGG and can belong to other species.

1. 3-Hydroxyacyl-Coa Dehydrogenase (C16:0), EC 1.1.1.211, 1.1.1.35
   3-Oxopalmitoyl-CoA + NADH + H+ ⇌ (S)-3-Hydroxyhexadecanoyl-CoA + NAD  (cytosol)
   Genes: cpau:EHF44_27625

2. 3-Hydroxyacyl-Coa Dehydrogenase (C8:0), EC 1.1.1.211, 1.1.1.35
   3-Oxooctanoyl-CoA + NADH + H+ ⇌ (S)-Hydroxyoctanoyl-CoA + NAD  (cytosol)
   Genes: cpau:EHF44_27625

3. 3-Hydroxyacyl-Coa Dehydrogenase (C10:0), EC 1.1.1.211, 1.1.1.35
   3-Oxodecanoyl-CoA + NADH + H+ ⇌ (S)-Hydroxydecanoyl-CoA + NAD  (cytosol)
   Genes: cpau:EHF44_27625

4. 3-Hydroxyacyl-Coa Dehydrogenase (C12:0), EC 1.1.1.211, 1.1.1.35
   3-Oxododecanoyl-CoA + NADH + H+ ⇌ (S)-3-Hydroxydodecanoyl-CoA + NAD  (cytosol)
   Genes: cpau:EHF44_27625

5. 3-Hydroxyacyl-Coa Dehydrogenase (C6:0), EC 1.1.1.211, 1.1.1.35
   3-Oxohexanoyl-CoA + NADH + H+ ⇌ (S)-Hydroxyhexanoyl-CoA + NAD  (cytosol)
   Genes: cpau:EHF44_27625

6. 3-Hydroxyacyl-Coa Dehydrogenase (C14:0), EC 1.1.1.211, 1.1.1.35
   3-Oxotetradecanoyl-CoA + NADH + H+ ⇌ (S)-3-Hydroxytetradecanoyl-CoA + NAD  (cytosol)
   Genes: cpau:EHF44_27625

Subsystem: Fatty acid elongation